Sulfur Metabolism (SMP0421253)

Organism: Neisseria gonorrhoeae NCCP11945
Category: Metabolite Pathway / Metabolic
Propagated by homology from SMP0000939

Description
The sulfur metabolism pathway starts in three possible ways. The first is the uptake of sulfate through an active transport reaction via a sulfate transport system containing an ATP-binding protein which hydrolyses ATP. Sulfate is converted by the sulfate adenylyltransferase enzymatic complex to adenosine phosphosulfate through the addition of adenine from a molecule of ATP, along with one phosphate group. Adenosine phosphosulfate is further converted to phoaphoadenosine phosphosulfate through an ATP hydrolysis and dehydrogenation reaction by the adenylyl-sulfate kinase. Phoaphoadenosine phosphosulfate is finally dehydrogenated and converted to sulfite by phosphoadenosine phosphosulfate reductase. This reaction requires magnesium, and adenosine 3',5'-diphosphate is the bi-product. A thioredoxin is also oxidized. Sulfite can also be produced from the dehydrogenation of cyanide along with the conversion of thiosulfate to thiocyanate by the thiosulfate sulfurtransferase enzymatic complex. Sulfite next undergoes a series of reactions that lead to the production of pyruvic acid, which is a precursor for pathways such as gluconeogenesis. The first reaction in this series is the conversion of sulfite to hydrogen sulfide through hygrogenation and the deoxygenation of sulfite to form a water molecule. The reaction is catalyzed by the sulfite reductase [NADPH] flavoprotein alpha and beta components. Siroheme, 4Fe-4S, flavin mononucleotide, and FAD function as cofactors or prosthetic groups. Hydrogen sulfide next undergoes dehydrogenation in a reversible reaction to form L-Cysteine and acetic acid, via the cysteine synthase complex and the coenzyme pyridoxal 5'-phosphate. L-Cysteine is dehydrogenated and converted to 2-aminoacrylic acid (a bronsted acid) and hydrogen sulfide(which may be reused) by a larger enzymatic complex composed of cysteine synthase A/B, protein malY, cystathionine-β-lyase, and tryptophanase, along with the coenzyme pyridoxal 5'-phosphate. 2-aminoacrylic acid isomerizes to 2-iminopropanoate, which along with a water molecule and a hydrogen ion is lastly converted to pyruvic acid and ammonium in a spontaneous fashion. The second possible initial starting point for sulfur metabolism is the import of taurine(an alternate sulfur source) into the cytoplasm via the taurine ABC transporter complex. Taurine, oxoglutaric acid, and oxygen are converted to sulfite by the alpha-ketoglutarate-dependent taurine dioxygenase. Carbon dioxide, succinic acid, and aminoacetaldehyde are bi-products of this reaction. Sulfite next enters pyruvic acid synthesis as already described. The third variant of sulfur metabolism starts with the import of an alkyl sulfate into the cytoplasm via an aliphatic sulfonate ABC transporter complex which hydrolyses ATP. The alkyl sulfate is dehydrogenated and along with oxygen is converted to sulfite and an aldehyde by the FMNH2-dependent alkanesulfonate monooxygenase enzyme. Water and flavin mononucleotide(which is used in a subsequent reaction as a prosthetic group) are also produced. Sulfite is next converted to pyruvic acid by the process already described.